One subsystem of Path2Models BMID000000142586, a genome-scale metabolic model of Brucella melitensis (strain M28): 1 reaction and 1 gene.
The model assigns no subsystems; reactions are grouped by the KEGG pathway of their KEGG reaction, so a group may be only a fragment of its pathway. Arrows are two-way because the pipeline did not curate directions.

- H2O + 3-phenylphenol + NADP(+) <-> H(+) + dioxygen + NADPH + toluene in the intracellular. Toluene,NADPH:oxogen oxidoreductase (3-hydroxylating) (EC 1.14.13.-), encoded by BM28_A1702. KEGG R03562.

Subsystem: Toluene degradation